target_model_temp_malcoa (kaist-sbml/gem): Tyrosine, Tryptophan, and Phenylalanine Metabolism
Organism: an organism or community that the file does not name
28 reactions and 38 genes.

1. 3-deoxy-D-arabino-heptulosonate 7-phosphate synthetase, EC 2.5.1.54
   Phosphoenolpyruvate + H2O + D-Erythrose 4-phosphate -> Phosphate + 2-Dehydro-3-deoxy-D-arabino-heptonate 7-phosphate  (cytoplasm)
   Genes: SVEN_RS08725 or SVEN_RS30985 or SVEN_RS04440

2. 3-dehydroquinate synthase, EC 4.2.3.4
   2-Dehydro-3-deoxy-D-arabino-heptonate 7-phosphate -> Phosphate + 3-Dehydroquinate  (cytoplasm)
   Genes: SVEN_RS05330

3. 3-dehydroquinate dehydratase, irreversible, EC 4.2.1.10
   3-Dehydroquinate -> 3-Dehydroshikimate + H2O  (cytoplasm)
   Genes: SVEN_RS05325

4. shikimate dehydrogenase, EC 1.1.1.25, 1.1.1.282
   3-Dehydroshikimate + H+ + NADPH <-> NADP+ + Shikimate  (cytoplasm)
   Genes: SVEN_RS05345

5. shikimate kinase, EC 2.7.1.71
   Shikimate + ATP -> ADP + Shikimate 5-phosphate + H+  (cytoplasm)
   Genes: SVEN_RS05335

6. 3-phosphoshikimate 1-carboxyvinyltransferase, EC 2.5.1.19
   Phosphoenolpyruvate + Shikimate 5-phosphate <-> Phosphate + 5-O-(1-Carboxyvinyl)-3-phosphoshikimate  (cytoplasm)
   Genes: SVEN_RS24150 or SVEN_RS26540

7. chorismate synthase, EC 4.2.3.5
   5-O-(1-Carboxyvinyl)-3-phosphoshikimate -> Phosphate + chorismate  (cytoplasm)
   Genes: SVEN_RS05340

8. anthranilate synthase, EC 4.1.3.27
   L-Glutamine + chorismate -> Anthranilate + Pyruvate + L-Glutamate + H+  (cytoplasm)
   Genes: (SVEN_RS30975 and SVEN_RS04455 and SVEN_RS17965 and SVEN_RS02420 and SVEN_RS08325 and SVEN_RS04455 and SVEN_RS30980 and SVEN_RS05575) or SVEN_RS02420 or SVEN_RS08325 or SVEN_RS04455 or SVEN_RS30980 or SVEN_RS05575

9. anthranilate phosphoribosyltransferase, EC 2.4.2.18
   Anthranilate + 5-Phospho-alpha-D-ribose 1-diphosphate -> Diphosphate + N-(5-Phospho-D-ribosyl)anthranilate  (cytoplasm)
   Genes: SVEN_RS08870 or SVEN_RS30965

10. phosphoribosylanthranilate isomerase (irreversible), EC 5.3.1.24
   N-(5-Phospho-D-ribosyl)anthranilate -> 1-(2-Carboxyphenylamino)-1-deoxy-D-ribulose 5-phosphate  (cytoplasm)
   Genes: SVEN_RS08360

11. indole-3-glycerol-phosphate synthase, EC 4.1.1.48
   H+ + 1-(2-Carboxyphenylamino)-1-deoxy-D-ribulose 5-phosphate -> CO2 + C'-(3-Indolyl)-glycerol 3-phosphate + H2O  (cytoplasm)
   Genes: SVEN_RS08305 or SVEN_RS30960

12. tryptophan synthase (indoleglycerol phosphate), EC 4.2.1.20
   L-Serine + C'-(3-Indolyl)-glycerol 3-phosphate -> L-Tryptophan + Glyceraldehyde 3-phosphate + H2O  (cytoplasm)
   Genes: SVEN_RS08290 and SVEN_RS08295

13. L-Tryptophan:oxygen 2,3-oxidoreductase (decyclizing), EC 1.13.11.11, 1.13.11.52
   O2 + L-Tryptophan -> L-Formylkynurenine  (cytoplasm)
   Genes: SVEN_RS16840

14. N-Formyl-L-kynurenine amidohydrolase, EC 3.5.1.9
   H2O + L-Formylkynurenine -> H+ + Formate + L-Kynurenine  (cytoplasm)
   Genes: SVEN_RS16830

15. kynureninase, EC 3.7.1.3
   L-Kynurenine + H2O -> Anthranilate + L-Alanine + H+  (cytoplasm)
   Genes: SVEN_RS16835

16. L-Formylkynurenine hydrolase, EC 3.7.1.3
   H2O + L-Formylkynurenine -> N-Formylanthranilate + L-Alanine + H+  (cytoplasm)
   Genes: SVEN_RS16835

17. N-Formylanthranilate amidohydrolase
   H2O + N-Formylanthranilate -> Formate + H+ + Anthranilate  (cytoplasm)
   Genes: SVEN_RS16830

18. tryptophan synthase (indoleglycerol phosphate), EC 4.1.2.8, 4.2.1.20
   C'-(3-Indolyl)-glycerol 3-phosphate -> Glyceraldehyde 3-phosphate + Indole  (cytoplasm)
   Genes: SVEN_RS08290 and SVEN_RS08295

19. tryptophan synthase (indole), EC 4.2.1.122, 4.2.1.20
   L-Serine + Indole -> L-Tryptophan + H2O  (cytoplasm)
   Genes: SVEN_RS08290 and SVEN_RS08295

20. phenylalanine transaminase, EC 2.6.1.1, 2.6.1.5, 2.6.1.57
   L-Phenylalanine + 2-Oxoglutarate <-> Phenylpyruvate + L-Glutamate  (cytoplasm)
   Genes: SVEN_RS07360 or SVEN_RS08380 or SVEN_RS18335 or SVEN_RS21525 or SVEN_RS16920

21. tyrosine transaminase, EC 2.6.1.1, 2.6.1.5, 2.6.1.57
   2-Oxoglutarate + L-Tyrosine <-> 3-(4-Hydroxyphenyl)pyruvate + L-Glutamate  (cytoplasm)
   Genes: SVEN_RS07360 or SVEN_RS08380 or SVEN_RS18335 or SVEN_RS21525 or SVEN_RS16920

22. 4-Hydroxyphenylpyruvate:oxygen oxidoreductase, EC 1.13.11.27
   O2 + 3-(4-Hydroxyphenyl)pyruvate -> CO2 + Homogentisate  (cytoplasm)
   Genes: SVEN_RS13225

23. Homogentisate:oxygen 1,2-oxidoreductase (decyclizing), EC 1.13.11.5
   Homogentisate + O2 -> 4-Maleylacetoacetate + H+  (cytoplasm)
   Genes: SVEN_RS06515

24. chorismate mutase, EC 5.4.99.5
   chorismate -> Prephenate  (cytoplasm)
   Genes: SVEN_RS08100

25. prephenate dehydrogenase, EC 1.3.1.12
   Prephenate + NAD+ -> CO2 + 3-(4-Hydroxyphenyl)pyruvate + NADH  (cytoplasm)
   Genes: SVEN_RS06810

26. prephenate dehydratase, EC 4.2.1.51, 4.2.1.91
   Prephenate + H+ -> CO2 + Phenylpyruvate + H2O  (cytoplasm)
   Genes: SVEN_RS18455

27. fumarylacetoacetase, EC 3.7.1.2
   4-Fumarylacetoacetate + H2O -> Acetoacetate + H+ + Fumarate  (cytoplasm)
   Genes: SVEN_RS21235

28. 3-Hydroxy-L-kynurenine hydrolase, EC 3.7.1.3
   H2O + 3-Hydroxy-L-kynurenine -> 3-Hydroxyanthranilate + L-Alanine  (cytoplasm)
   Genes: SVEN_RS16835